# Cardiolipin Biosynthesis CL(16:0/22:5(4Z,7Z,10Z,13Z,16Z)/18:4(6Z,9Z,12Z,15Z)/18:2(9Z,12Z)) (SMP0207896)

Organism: Homo sapiens
Category: Metabolite Pathway / Metabolic

## Summary
Cardiolipin (CL) is an important component of the inner mitochondrial membrane where it constitutes about 20% of the total lipid composition. It is essential for the optimal function of numerous enzymes that are involved in mitochondrial energy metabolism (Wikipedia). Cardiolipin biosynthesis occurs mainly in the mitochondria, but there also exists an alternative synthesis route for CDP-diacylglycerol that takes place in the endoplasmic reticulum. This second route may supplement this pathway. All membrane-localized enzymes are coloured dark green in the image. First, dihydroxyacetone phosphate (or glycerone phosphate) from glycolysis is used by the cytosolic enzyme glycerol-3-phosphate dehydrogenase [NAD(+)] to synthesize sn-glycerol 3-phosphate. Second, the mitochondrial outer membrane enzyme glycerol-3-phosphate acyltransferase esterifies an acyl-group to the sn-1 position of sn-glycerol 3-phosphate to form 1-acyl-sn-glycerol 3-phosphate (lysophosphatidic acid or LPA). Third, the enzyme 1-acyl-sn-glycerol-3-phosphate acyltransferase converts LPA into phosphatidic acid (PA or 1,2-diacyl-sn-glycerol 3-phosphate) by esterifying an acyl-group to the sn-2 position of the glycerol backbone. PA is then transferred to the inner mitochondrial membrane to continue cardiolipin synthesis. Fourth, magnesium-dependent phosphatidate cytidylyltransferase catalyzes the conversion of PA into CDP-diacylglycerol. Fifth, CDP-diacylglycerol--glycerol-3-phosphate 3-phosphatidyltransferase synthesizes phosphatidylglycerophosphate (PGP). Sixth, phosphatidylglycerophosphatase and protein-tyrosine phosphatase dephosphorylates PGP to form phosphatidylglycerol (PG). Last, cardiolipin synthase catalyzes the synthesis of cardiolipin by transferring a phosphatidyl group from a second CDP-diacylglycerol to PG. It requires a divalent metal cation cofactor.

## Reactions among these elements
1. Dihydroxyacetone phosphate + NADH => Glycerol 3-phosphate + NAD; catalysed by Glycerol-3-phosphate dehydrogenase [NAD(+)], cytoplasmic (GPD1)
2. LysoPA(16:0/0:0) + Osbondoyl-CoA => PA(16:0/22:5(4Z,7Z,10Z,13Z,16Z)) + Coenzyme A; catalysed by 1-Acyl-sn-glycerol-3-phosphate acyltransferase epsilon (AGPAT5)
3. Cytidine triphosphate + PA(16:0/22:5(4Z,7Z,10Z,13Z,16Z)) => Pyrophosphate + CDP-DG(16:0/22:5(4Z,7Z,10Z,13Z,16Z)); catalysed by Phosphatidate cytidylyltransferase 2 (CDS2)
4. CDP-DG(16:0/22:5(4Z,7Z,10Z,13Z,16Z)) + Glycerol 3-phosphate => PGP(16:0/22:5(4Z,7Z,10Z,13Z,16Z)) + Cytidine monophosphate; catalysed by CDP-diacylglycerol--glycerol-3-phosphate 3-phosphatidyltransferase, mitochondrial (PGS1)

## Proteins
Glycerol-3-phosphate dehydrogenase [NAD(+)], cytoplasmic (GPD1, P21695); 1-Acyl-sn-glycerol-3-phosphate acyltransferase epsilon (AGPAT5, Q9NUQ2); Phosphatidate cytidylyltransferase 2 (CDS2, O95674); CDP-diacylglycerol--glycerol-3-phosphate 3-phosphatidyltransferase, mitochondrial (PGS1, Q32NB8); Phosphatidylglycerophosphatase and protein-tyrosine phosphatase 1 (PTPMT1, Q8WUK0); Cardiolipin synthase (CRLS1, Q9UJA2); Glycerol-3-phosphate acyltransferase

## Genes in the diagram
GPAM

## Metabolites
CDP-DG(16:0/22:5(4Z,7Z,10Z,13Z,16Z)); Coenzyme A; Cytidine monophosphate; Cytidine triphosphate; Dihydroxyacetone phosphate; Glycerol 3-phosphate; Hydrogen Ion; LysoPA(16:0/0:0); NAD; NADH; Osbondoyl-CoA; PA(16:0/22:5(4Z,7Z,10Z,13Z,16Z)); PG(16:0/16:0); PGP(16:0/22:5(4Z,7Z,10Z,13Z,16Z)); Phosphate; Pyrophosphate; Water

## References
PMID 16678169, PMID 21173190, PMID 22409430, PMID 16460752, PMID 24549054, PMID 7772607, PMID 14702039, PMID 17974005